Arginine and proline metabolism in Pseudomonas aeruginosa PAO1
Subsystem of Metabolic_model_2008_MOPS_acetate_lb1000_GPR (medeirosfilho1/Integration-paeruginosa), a genome-scale metabolic model of Pseudomonas aeruginosa PAO1. It holds 30 reactions and 32 genes.
The model file names no subsystems; reactions are grouped by the subsystem or pathway that their identifiers have in BiGG, VMH, KEGG or MetaCyc, so a group may be only a fragment of its pathway.

- N2-Acetyl-L-ornithine + H2O → Acetate + L-Ornithine in the cytosol. acetylornithine deacetylase (EC 3.5.1.14, 3.5.1.16), encoded by argE [PA5206].
- Carbamoyl phosphate + L-Ornithine ⇌ L-Citrulline + H+ + Phosphate in the cytosol. ornithine carbamoyltransferase (EC 2.1.3.3), encoded by argF [PA3537] or arcB [PA5172].
- L-Aspartate + ATP + L-Citrulline → AMP + N(omega)-(L-Arginino)succinate + H+ + Diphosphate in the cytosol. argininosuccinate synthase (EC 6.3.4.5), encoded by argG [PA3525].
- N(omega)-(L-Arginino)succinate ⇌ L-Arginine + Fumarate in the cytosol. argininosuccinate lyase (EC 4.3.2.1), encoded by argH [PA5263].
- L-Arginine + H+ → Agmatine + CO2 in the cytosol. arginine decarboxylase (EC 4.1.1.19), encoded by ldcA [PA1818] or speC [PA4519] or speA [PA4839].
- Agmatine + H2O → Putrescine + Urea in the cytosol. agmatinase (EC 3.5.3.11), encoded by gpuA [PA0288] or gbuA [PA1421].
- 2-Oxoglutarate + Putrescine → 4-Aminobutanal + L-Glutamate in the cytosol. Putrescine Transaminase (EC 2.6.1.29, 2.6.1.82), encoded by spuC [PA0299].
- 4-Aminobutanal + H2O + NAD+ → 4-Aminobutanoate + 2 H+ + NADH in the cytosol. aminobutyraldehyde dehydrogenase (EC 1.2.1.-, 1.2.1.19, 1.2.1.3), encoded by PA0219 or PA5312.
- 4-Aminobutanoate + 2-Oxoglutarate → L-Glutamate + Succinic semialdehyde in the cytosol. 4-aminobutyrate transaminase (EC 2.6.1.19), encoded by PA0266.
- Acetyl-CoA + L-Glutamate → N-Acetyl-L-glutamate + CoA + H+ in the cytosol. N-acetylglutamate synthase (EC 2.3.1.1), encoded by argA [PA5204].
- N-Acetyl-L-glutamate + ATP → N-Acetyl-L-glutamyl 5-phosphate + ADP in the cytosol. acetylglutamate kinase (EC 2.7.2.8), encoded by argB [PA5323].
- N-Acetyl-L-glutamate 5-semialdehyde + NADP+ + Phosphate ⇌ N-Acetyl-L-glutamyl 5-phosphate + H+ + NADPH in the cytosol. N-acetyl-g-glutamyl-phosphate reductase (EC 1.2.1.38), encoded by argC [PA0662].
- N2-Acetyl-L-ornithine + 2-Oxoglutarate ⇌ N-Acetyl-L-glutamate 5-semialdehyde + L-Glutamate in the cytosol. acetylornithine transaminase (EC 2.6.1.11), encoded by aruC [PA0895].
- N-Acetyl-L-glutamate 5-semialdehyde + H2O → Acetate + L-Glutamate 5-semialdehyde in the cytosol. N-acetylornithine deacetylase, encoded by argE [PA5206].
- L-Glutamate 5-semialdehyde ⇌ 1-Pyrroline-5-carboxylate + H+ + H2O in the cytosol. L-glutamate 5-semialdehyde dehydratase (spontaneous), no gene assigned.
- 1-Pyrroline-5-carboxylate + 2 H+ + NADPH → NADP+ + L-Proline in the cytosol. pyrroline-5-carboxylate reductase (EC 1.5.1.2), encoded by proC [PA0393].
- ATP + L-Glutamate → ADP + L-Glutamate 5-phosphate in the cytosol. glutamate 5-kinase (EC 2.7.2.11), encoded by proB [PA4565].
- L-Glutamate 5-phosphate + H+ + NADPH → L-Glutamate 5-semialdehyde + NADP+ + Phosphate in the cytosol. glutamate-5-semialdehyde dehydrogenase (EC 1.2.1.41), encoded by proA [PA4007].
- H2O + NAD+ + Succinic semialdehyde → 2 H+ + NADH + Succinate in the cytosol. succinate-semialdehyde dehydrogenase (NAD) (EC 1.2.1.16, 1.2.1.24), encoded by aruD [PA0898].
- H2O + NADP+ + Succinic semialdehyde ⇌ 2 H+ + NADPH + Succinate in the cytosol. succinate-semialdehyde dehydrogenase (NADP) (EC 1.2.1.16, 1.2.1.79), encoded by gabD [PA0265].
- S-Adenosylmethioninamine + Putrescine → 5-Methylthioadenosine + H+ + Spermidine in the cytosol. spermidine synthase (EC 2.5.1.16), encoded by speE [PA1687].
- 5-Methylthioadenosine + Phosphate → 5-Methylthio-5-deoxy-D-ribose 1-phosphate + Adenine in the cytosol. 5'-methylthioadenosine phosphorylase (EC 2.4.2.28), encoded by PA3004.
- 5-Methylthio-5-deoxy-D-ribose 1-phosphate ⇌ 5-Methylthio-5-deoxy-D-ribulose 1-phosphate in the cytosol. 5-methylthioribose-1-phosphate isomerase (EC 5.3.1.23), encoded by PA3169.
- 5-Methylthio-5-deoxy-D-ribulose 1-phosphate → 2,3-diketo5-methylthio-1-phosphopentane + H2O in the cytosol. 5-Methylthio-5-deoxy-D-ribulose 1-phosphate dehydratase (EC 4.2.1.109), encoded by PA1683.
- H+ + L-Ornithine → CO2 + Putrescine in the cytosol. ornithine decarboxylase (EC 4.1.1.17), encoded by ldcA [PA1818] or speC [PA4519].
- 2-Oxoglutarate + L-Ornithine → L-Glutamate + L-Glutamate 5-semialdehyde in the cytosol. ornithine transaminase (EC 2.6.1.13), encoded by aruC [PA0895].
- S-Adenosyl-L-methionine + H+ ⇌ S-Adenosylmethioninamine + CO2 in the cytosol. Adenosylmethionine decarboxylase (EC 4.1.1.50), encoded by speD [PA0654].
- 2 ATP + L-Glutamine + H2O + Bicarbonate → 2 ADP + Carbamoyl phosphate + L-Glutamate + 2 H+ + Phosphate in the cytosol. carbamoyl-phosphate synthase (glutamine-hydrolysing) (EC 6.3.5.5), encoded by carB [PA4756] and carA [PA4758].
- H2O + N2-Succinyl-L-glutamate → L-Glutamate + Succinate in the cytosol. Succinylglutamate desuccinylase (EC 3.5.1.96), encoded by aruE [PA0901].
- 2-keto-4-methylthiobutyrate + L-Phenylalanine → 2-oxo-3-p-tolylpropanate + L-Methionine in the cytosol. 2-keto-4-methylthiobutyrate transamination, encoded by PA3139.

Genes: PA0266, PA0219, PA5312, argB, argA, argE, aruC, speD, gpuA, gbuA, argC, ldcA, speC, speA, argH, argG, carB, carA, proA, proB, PA1683, PA3004, PA3169, argF, arcB, proC, spuC, aruE, speE, aruD, gabD, PA3139